bin31_SPAdes_re-assembly_contigs.fa_assembly.RAST.mdl (vicru93/Community-scale-metabolic-modelling-in-AD): Propanoate metabolism
Organism: an organism or community that the file does not name
6 reactions and 12 genes.
The model file names no subsystems; reactions are grouped by the subsystem or pathway that their identifiers have in BiGG, VMH, KEGG or MetaCyc, so a group may be only a fragment of its pathway.

1. (S)-methylmalonyl-CoA carboxy-lyase (propanoyl-CoA-forming), EC 4.1.1.41, 7.2.4.3, 4.1.1.94
   H+ + D-methylmalonyl-CoA → CO2 + Propionyl-CoA  (cytosol)
   Genes: bin31_SPAdes_re-assembly_contigs.fa_assembly.RAST.CDS.259_mRNA and bin31_SPAdes_re-assembly_contigs.fa_assembly.RAST.CDS.259 and bin31_SPAdes_re-assembly_contigs.fa_assembly.RAST.CDS.256

2. propanoyl-CoA:formate C-propanoyltransferase, EC 2.3.1.-, 2.3.1.54
   Formate + Propionyl-CoA → CoA + 2-Oxobutyrate  (cytosol)

3. 2-oxobutanoate:ferredoxin 2-oxidoreductase (CoA-propanoylating), EC 1.2.7.2, 1.2.7.1
   CoA + 2-Oxobutyrate + 2 Oxidizedferredoxin → CO2 + H+ + Propionyl-CoA + 2 Reducedferredoxin  (cytosol)
   Genes: bin31_SPAdes_re-assembly_contigs.fa_assembly.RAST.CDS.480 and bin31_SPAdes_re-assembly_contigs.fa_assembly.RAST.CDS.480_mRNA

4. glycerone-phosphate phosphate-lyase (methylglyoxal-forming), EC 4.2.3.3
   Glycerone-phosphate → Phosphate + 2-Oxopropanal  (cytosol)
   Genes: bin31_SPAdes_re-assembly_contigs.fa_assembly.RAST.CDS.2269_mRNA and bin31_SPAdes_re-assembly_contigs.fa_assembly.RAST.CDS.2269

5. Propane-1,3-diol:NAD+ 1-oxidoreductase, EC 1.1.1.202, 1.1.1.1
   NADH + H+ + Propanal ⇌ NAD + Optal  (cytosol)
   Genes: bin31_SPAdes_re-assembly_contigs.fa_assembly.RAST.CDS.1102

6. Acetoacetyl-CoA:acetate CoA-transferase, EC 2.8.3.8, 2.8.3.-
   Acetate + Acetoacetyl-CoA → Acetyl-CoA + Acetoacetate  (cytosol)
   Genes: bin31_SPAdes_re-assembly_contigs.fa_assembly.RAST.CDS.2056 and bin31_SPAdes_re-assembly_contigs.fa_assembly.RAST.CDS.944 and bin31_SPAdes_re-assembly_contigs.fa_assembly.RAST.CDS.944_mRNA and bin31_SPAdes_re-assembly_contigs.fa_assembly.RAST.CDS.2056_mRNA